A KEGG organism pathway
Organism: Listeria monocytogenes EGD-e (serotype 1/2a) (Prokaryotes > Bacteria > Bacilli > Listeria)
Projected from a reference pathway through KEGG orthologs, so not all of it need apply to this organism.

Reactions
Lactoyl-CoA => (S)-Lactate. Lactoyl-CoA + Acetate <=> (S)-Lactate + Acetyl-CoA (R05508, EC 2.8.3.1). Catalysed by propionate CoA-transferase: lmo2172.
Acrylamide => Acrylic acid. Acrylic acid + Ammonia <=> Acrylamide + H2O (R05551, EC 3.5.1.4). Catalysed by amidase: lmo0849.
3-Vinylcatechol => 2-Hydroxy-6-oxoocta-2,4,7-trienoate. 3-Vinylcatechol + Oxygen <=> 2-Hydroxy-6-oxoocta-2,4,7-trienoate (R05404, EC 1.13.11.2). Catalysed by catechol 2,3-dioxygenase: lmo0646.
2-Phenylacetamide => Phenylacetic acid. 2-Phenylacetamide + H2O <=> Phenylacetic acid + Ammonia (R02540, EC 3.5.1.4). Catalysed by amidase: lmo0849.

This pathway is Styrene degradation - Listeria monocytogenes EGD-e (serotype 1/2a).
KEGG pathway lmo00643
Class: Metabolism > Xenobiotics biodegradation and metabolism
